A KEGG organism pathway
Organism: Pseudomonas phenolilytica (Prokaryotes > Bacteria > other Gammaproteobacteria > Pseudomonas)
The steps and any description are KEGG's general ones. This genome's genes are matched to them by orthology.

[Reaction sequence 1]
1. L-Aspartate => 4-Phospho-L-aspartate. ATP + L-Aspartate <=> ADP + 4-Phospho-L-aspartate (R00480, EC 2.7.2.4). Catalysed by aspartate kinase: HU825_00150, HU825_06080.
2. 4-Phospho-L-aspartate => L-Aspartate 4-semialdehyde. L-Aspartate 4-semialdehyde + Orthophosphate + NADP+ <=> 4-Phospho-L-aspartate + NADPH + H+ (R02291, EC 1.2.1.11). Catalysed by aspartate-semialdehyde dehydrogenase: asd (HU825_13335).
3. L-Aspartate 4-semialdehyde => (2S,4S)-4-Hydroxy-2,3,4,5-tetrahydrodipicolinate. L-Aspartate 4-semialdehyde + Pyruvate <=> (2S,4S)-4-Hydroxy-2,3,4,5-tetrahydrodipicolinate + H2O (R10147, EC 4.3.3.7). Catalysed by 4-hydroxy-tetrahydrodipicolinate synthase: HU825_00525.
4. (2S,4S)-4-Hydroxy-2,3,4,5-tetrahydrodipicolinate => 2,3,4,5-Tetrahydrodipicolinate. 2,3,4,5-Tetrahydrodipicolinate + NAD+ + H2O <=> (2S,4S)-4-Hydroxy-2,3,4,5-tetrahydrodipicolinate + NADH + H+ (R04198, EC 1.17.1.8). Catalysed by 4-hydroxy-tetrahydrodipicolinate reductase: dapB (HU825_01685). Alternatively: 2,3,4,5-Tetrahydrodipicolinate + NADP+ + H2O <=> (2S,4S)-4-Hydroxy-2,3,4,5-tetrahydrodipicolinate + NADPH + H+ (R04199, EC 1.17.1.8). Catalysed by 4-hydroxy-tetrahydrodipicolinate reductase: dapB.
5. 2,3,4,5-Tetrahydrodipicolinate => N-Succinyl-2-L-amino-6-oxoheptanedioate. Succinyl-CoA + 2,3,4,5-Tetrahydrodipicolinate + H2O <=> CoA + N-Succinyl-2-L-amino-6-oxoheptanedioate (R04365, EC 2.3.1.117). Catalysed by 2,3,4,5-tetrahydropyridine-2,6-dicarboxylate N-succinyltransferase: dapD (HU825_10820).
6. N-Succinyl-2-L-amino-6-oxoheptanedioate => N-Succinyl-LL-2,6-diaminoheptanedioate. N-Succinyl-LL-2,6-diaminoheptanedioate + 2-Oxoglutarate <=> N-Succinyl-2-L-amino-6-oxoheptanedioate + L-Glutamate (R04475, EC 2.6.1.17). Catalysed by N-succinyldiaminopimelate aminotransferase: dapC (HU825_10845).
7. N-Succinyl-LL-2,6-diaminoheptanedioate => LL-2,6-Diaminoheptanedioate. N-Succinyl-LL-2,6-diaminoheptanedioate + H2O <=> Succinate + LL-2,6-Diaminoheptanedioate (R02734, EC 3.5.1.18). Catalysed by succinyl-diaminopimelate desuccinylase: dapE (HU825_11845).
8. LL-2,6-Diaminoheptanedioate <=> meso-2,6-Diaminoheptanedioate (R02735, EC 5.1.1.7). Catalysed by diaminopimelate epimerase: dapF (HU825_07135).
9. meso-2,6-Diaminoheptanedioate => L-Lysine. meso-2,6-Diaminoheptanedioate <=> L-Lysine + CO2 (R00451, EC 4.1.1.20). Catalysed by diaminopimelate decarboxylase: lysA (HU825_07140).

[Reaction sequence 2]
1. Phosphoenolpyruvate + D-Erythrose 4-phosphate => 2-Dehydro-3-deoxy-D-arabino-heptonate 7-phosphate. Phosphoenolpyruvate + D-Erythrose 4-phosphate + H2O <=> 2-Dehydro-3-deoxy-D-arabino-heptonate 7-phosphate + Orthophosphate (R01826, EC 2.5.1.54). Catalysed by 3-deoxy-7-phosphoheptulonate synthase: HU825_10590, HU825_16400, HU825_17490.
2. 2-Dehydro-3-deoxy-D-arabino-heptonate 7-phosphate => 3-Dehydroquinate. 2-Dehydro-3-deoxy-D-arabino-heptonate 7-phosphate <=> 3-Dehydroquinate + Orthophosphate (R03083, EC 4.2.3.4). Catalysed by 3-dehydroquinate synthase: aroB (HU825_07375).
3. 3-Dehydroquinate => 3-Dehydroshikimate. 3-Dehydroquinate <=> 3-Dehydroshikimate + H2O (R03084, EC 4.2.1.10). Catalysed by 3-dehydroquinate dehydratase II: aroQ (HU825_01430).
4. 3-Dehydroshikimate => Shikimate. Shikimate + NADP+ <=> 3-Dehydroshikimate + NADPH + H+ (R02413, EC 1.1.1.25). Catalysed by shikimate dehydrogenase: aroE (HU825_05290).
5. Shikimate => Shikimate 3-phosphate. ATP + Shikimate <=> ADP + Shikimate 3-phosphate (R02412, EC 2.7.1.71). Catalysed by shikimate kinase: aroK (HU825_07370).
6. Shikimate 3-phosphate => 5-O-(1-Carboxyvinyl)-3-phosphoshikimate. Phosphoenolpyruvate + Shikimate 3-phosphate <=> Orthophosphate + 5-O-(1-Carboxyvinyl)-3-phosphoshikimate (R03460, EC 2.5.1.19). Catalysed by cyclohexadieny/prephenate dehydrogenase / 3-phosphoshikimate 1-carboxyvinyltransferase: HU825_13920.
7. 5-O-(1-Carboxyvinyl)-3-phosphoshikimate => Chorismate. 5-O-(1-Carboxyvinyl)-3-phosphoshikimate <=> Chorismate + Orthophosphate (R01714, EC 4.2.3.5). Catalysed by chorismate synthase: aroC (HU825_13985).

[Reaction sequence 3 (genes listed for only part of it)]
1. 5-Phospho-alpha-D-ribose 1-diphosphate => 1-(5-Phospho-D-ribosyl)-ATP. 1-(5-Phospho-D-ribosyl)-ATP + Diphosphate <=> ATP + 5-Phospho-alpha-D-ribose 1-diphosphate (R01071, EC 2.4.2.17). Catalysed by ATP phosphoribosyltransferase: HU825_09240; ATP phosphoribosyltransferase regulatory subunit: HU825_02350.
2. 1-(5-Phospho-D-ribosyl)-ATP => Phosphoribosyl-AMP. 1-(5-Phospho-D-ribosyl)-ATP + H2O <=> Phosphoribosyl-AMP + Diphosphate (R04035, EC 3.6.1.31). Catalysed by phosphoribosyl-ATP pyrophosphohydrolase: HU825_03595.
3. Phosphoribosyl-AMP => 5-(5-Phospho-D-ribosylaminoformimino)-1-(5-phosphoribosyl)-imidazole-4-carboxamide. Phosphoribosyl-AMP + H2O <=> 5-(5-Phospho-D-ribosylaminoformimino)-1-(5-phosphoribosyl)-imidazole-4-carboxamide (R04037, EC 3.5.4.19). Catalysed by phosphoribosyl-AMP cyclohydrolase: hisI (HU825_03590).
4. 5-(5-Phospho-D-ribosylaminoformimino)-1-(5-phosphoribosyl)-imidazole-4-carboxamide <=> N-(5'-Phospho-D-1'-ribulosylformimino)-5-amino-1-(5''-phospho-D-ribosyl)-4-imidazolecarboxamide (R04640, EC 5.3.1.16). Catalysed by phosphoribosylformimino-5-aminoimidazole carboxamide ribotide isomerase: hisA (HU825_04170).
5. N-(5'-Phospho-D-1'-ribulosylformimino)-5-amino-1-(5''-phospho-D-ribosyl)-4-imidazolecarboxamide => D-erythro-1-(Imidazol-4-yl)glycerol 3-phosphate. N-(5'-Phospho-D-1'-ribulosylformimino)-5-amino-1-(5''-phospho-D-ribosyl)-4-imidazolecarboxamide + L-Glutamine <=> D-erythro-1-(Imidazol-4-yl)glycerol 3-phosphate + 1-(5'-Phosphoribosyl)-5-amino-4-imidazolecarboxamide + L-Glutamate (R04558, EC 4.3.2.10). Catalysed by imidazole glycerol-phosphate synthase subunit HisF: hisF (HU825_04165); imidazole glycerol-phosphate synthase subunit HisH: hisH (HU825_04180).
6. D-erythro-1-(Imidazol-4-yl)glycerol 3-phosphate => 3-(Imidazol-4-yl)-2-oxopropyl phosphate. D-erythro-1-(Imidazol-4-yl)glycerol 3-phosphate <=> 3-(Imidazol-4-yl)-2-oxopropyl phosphate + H2O (R03457, EC 4.2.1.19). Catalysed by imidazoleglycerol-phosphate dehydratase: hisB (HU825_04185).
7. 3-(Imidazol-4-yl)-2-oxopropyl phosphate => L-Histidinol phosphate. L-Histidinol phosphate + 2-Oxoglutarate <=> 3-(Imidazol-4-yl)-2-oxopropyl phosphate + L-Glutamate (R03243, EC 2.6.1.9). Catalysed by histidinol-phosphate aminotransferase: HU825_09250, HU825_13915.
8. L-Histidinol phosphate => L-Histidinol. Reaction R03013. No gene is listed for this step.
9. L-Histidinol => L-Histidinal. L-Histidinol + NAD+ <=> L-Histidinal + NADH + H+ (R03012, EC 1.1.1.23). Catalysed by histidinol dehydrogenase: hisD (HU825_09245).
10. L-Histidinal => L-Histidine. L-Histidinal + H2O + NAD+ <=> L-Histidine + NADH + H+ (R01163, EC 1.1.1.23). Catalysed by histidinol dehydrogenase: hisD.

[Reaction sequence 4]
1. Chorismate => Anthranilate. Chorismate + Ammonia <=> Anthranilate + Pyruvate + H2O (R00985, EC 4.1.3.27). Catalysed by anthranilate synthase component I: HU825_07610; anthranilate synthase component II: HU825_07615. Alternatively: Chorismate + L-Glutamine <=> Anthranilate + Pyruvate + L-Glutamate (R00986, EC 4.1.3.27). Catalysed by anthranilate synthase component I: HU825_07610; anthranilate synthase component II: HU825_07615.
2. Anthranilate => N-(5-Phospho-D-ribosyl)anthranilate. N-(5-Phospho-D-ribosyl)anthranilate + Diphosphate <=> Anthranilate + 5-Phospho-alpha-D-ribose 1-diphosphate (R01073, EC 2.4.2.18). Catalysed by anthranilate phosphoribosyltransferase: trpD (HU825_07620).
3. N-(5-Phospho-D-ribosyl)anthranilate <=> 1-(2-Carboxyphenylamino)-1-deoxy-D-ribulose 5-phosphate (R03509, EC 5.3.1.24). Catalysed by phosphoribosylanthranilate isomerase: HU825_13350.
4. 1-(2-Carboxyphenylamino)-1-deoxy-D-ribulose 5-phosphate => Indoleglycerol phosphate. 1-(2-Carboxyphenylamino)-1-deoxy-D-ribulose 5-phosphate <=> Indoleglycerol phosphate + CO2 + H2O (R03508, EC 4.1.1.48). Catalysed by indole-3-glycerol phosphate synthase: trpC (HU825_07625).
5. Indoleglycerol phosphate => L-Tryptophan. L-Serine + Indoleglycerol phosphate <=> L-Tryptophan + D-Glyceraldehyde 3-phosphate + H2O (R02722, EC 4.2.1.20). Catalysed by tryptophan synthase alpha chain: HU825_04875; tryptophan synthase beta chain: trpB (HU825_04870), trpB (HU825_13055).

[Reaction sequence 5]
1. Glycerone phosphate <=> D-Glyceraldehyde 3-phosphate. D-Glyceraldehyde 3-phosphate <=> Glycerone phosphate (R01015, EC 5.3.1.1). Catalysed by triosephosphate isomerase (TIM): HU825_01635.
2. D-Glyceraldehyde 3-phosphate <=> 3-Phospho-D-glyceroyl phosphate. D-Glyceraldehyde 3-phosphate + Orthophosphate + NAD+ <=> 3-Phospho-D-glyceroyl phosphate + NADH + H+ (R01061, EC 1.2.1.12). Catalysed by glyceraldehyde 3-phosphate dehydrogenase (phosphorylating): gap (HU825_07060), HU825_18250.
3. 3-Phospho-D-glyceroyl phosphate <=> 3-Phospho-D-glycerate. ATP + 3-Phospho-D-glycerate <=> ADP + 3-Phospho-D-glyceroyl phosphate (R01512, EC 2.7.2.3). Catalysed by phosphoglycerate kinase: HU825_06760.
4. 3-Phospho-D-glycerate <=> 2-Phospho-D-glycerate. 2-Phospho-D-glycerate <=> 3-Phospho-D-glycerate (R01518, EC 5.4.2.12). Catalysed by 2,3-bisphosphoglycerate-independent phosphoglycerate mutase: HU825_04130.
5. 2-Phospho-D-glycerate <=> Phosphoenolpyruvate. 2-Phospho-D-glycerate <=> Phosphoenolpyruvate + H2O (R00658, EC 4.2.1.11). Catalysed by enolase 1/2/3: eno (HU825_12545).
6. Phosphoenolpyruvate => Pyruvate. ATP + Pyruvate <=> ADP + Phosphoenolpyruvate (R00200, EC 2.7.1.40). Catalysed by pyruvate kinase: pyk (HU825_00810), pyk (HU825_09745).

[Reaction sequence 6]
1. L-Aspartate => 4-Phospho-L-aspartate. Reaction R00480 (HU825_00150, HU825_06080), as in step 1 of reaction sequence 1.
2. 4-Phospho-L-aspartate => L-Aspartate 4-semialdehyde. Reaction R02291 (asd), as in step 2 of reaction sequence 1.
3. L-Aspartate 4-semialdehyde => L-Homoserine. L-Homoserine + NAD+ <=> L-Aspartate 4-semialdehyde + NADH + H+ (R01773, EC 1.1.1.3). Catalysed by homoserine dehydrogenase: HU825_09980. Alternatively: L-Homoserine + NADP+ <=> L-Aspartate 4-semialdehyde + NADPH + H+ (R01775, EC 1.1.1.3). Catalysed by homoserine dehydrogenase: HU825_09980.
4. L-Homoserine => O-Phospho-L-homoserine. ATP + L-Homoserine <=> ADP + O-Phospho-L-homoserine (R01771, EC 2.7.1.39). Catalysed by phosphoserine / homoserine phosphotransferase: thrH (HU825_16380); homoserine kinase type II: HU825_05400.
5. O-Phospho-L-homoserine => L-Threonine. O-Phospho-L-homoserine + H2O <=> L-Threonine + Orthophosphate (R01466, EC 4.2.3.1). Catalysed by threonine synthase: HU825_09985.

[Reaction sequence 7]
1. D-Fructose 6-phosphate + D-Glyceraldehyde 3-phosphate <=> D-Erythrose 4-phosphate + D-Xylulose 5-phosphate (R01067, EC 2.2.1.1). Catalysed by transketolase: tkt (HU825_06750).
2. D-Erythrose 4-phosphate + D-Fructose 6-phosphate <=> Sedoheptulose 7-phosphate + D-Glyceraldehyde 3-phosphate. Sedoheptulose 7-phosphate + D-Glyceraldehyde 3-phosphate <=> D-Erythrose 4-phosphate + D-Fructose 6-phosphate (R08575, EC 2.2.1.2). Catalysed by transaldolase: tal (HU825_11380).
3. Sedoheptulose 7-phosphate + D-Glyceraldehyde 3-phosphate <=> D-Ribose 5-phosphate + D-Xylulose 5-phosphate (R01641, EC 2.2.1.1). Catalysed by transketolase: tkt.
4. D-Xylulose 5-phosphate <=> D-Ribulose 5-phosphate. D-Ribulose 5-phosphate <=> D-Xylulose 5-phosphate (R01529, EC 5.1.3.1). Catalysed by ribulose-phosphate 3-epimerase: rpe (HU825_07600).
5. D-Ribulose 5-phosphate <=> D-Ribose 5-phosphate. D-Ribose 5-phosphate <=> D-Ribulose 5-phosphate (R01056, EC 5.3.1.6). Catalysed by ribose 5-phosphate isomerase A: rpiA (HU825_06885).

[Reaction sequence 8]
1. 3-Phospho-D-glycerate <=> 3-Phosphonooxypyruvate. 3-Phospho-D-glycerate + NAD+ <=> 3-Phosphonooxypyruvate + NADH + H+ (R01513, EC 1.1.1.95). Catalysed by D-3-phosphoglycerate dehydrogenase / 2-oxoglutarate reductase: serA (HU825_06855).
2. 3-Phosphonooxypyruvate <=> O-Phospho-L-serine. O-Phospho-L-serine + 2-Oxoglutarate <=> 3-Phosphonooxypyruvate + L-Glutamate (R04173, EC 2.6.1.52). Catalysed by phosphoserine aminotransferase: serC (HU825_13905), serC (HU825_14985).
3. O-Phospho-L-serine => L-Serine. O-Phospho-L-serine + H2O <=> L-Serine + Orthophosphate (R00582, EC 3.1.3.3). Catalysed by phosphoserine phosphatase: serB (HU825_02865); phosphoserine / homoserine phosphotransferase: thrH.

[Reaction sequence 9]
1. Chorismate <=> Prephenate (R01715, EC 5.4.99.5). Catalysed by chorismate mutase / prephenate dehydratase: pheA (HU825_13910).
2. Prephenate => Phenylpyruvate. Prephenate <=> Phenylpyruvate + H2O + CO2 (R01373, EC 4.2.1.51). Catalysed by chorismate mutase / prephenate dehydratase: pheA.
3. Phenylpyruvate => L-Phenylalanine. L-Phenylalanine + 2-Oxoglutarate <=> Phenylpyruvate + L-Glutamate (R00694, EC 2.6.1.1, 2.6.1.57, 2.6.1.9). Catalysed by aspartate aminotransferase: HU825_08845; histidinol-phosphate aminotransferase: HU825_09250, HU825_13915; aromatic-amino-acid transaminase: HU825_00355.

[Reaction sequence 10]
1. Chorismate => Prephenate. Reaction R01715 (pheA), as in step 1 of reaction sequence 9.
2. Prephenate => L-Arogenate. Oxaloacetate + L-Arogenate <=> L-Aspartate + Prephenate (R01731, EC 2.6.1.57). Catalysed by aromatic-amino-acid transaminase: HU825_00355.
3. L-Arogenate => L-Tyrosine. L-Arogenate + NAD+ <=> L-Tyrosine + CO2 + NADH + H+ (R00732, EC 1.3.1.43). Catalysed by cyclohexadieny/prephenate dehydrogenase / 3-phosphoshikimate 1-carboxyvinyltransferase: HU825_13920.

[Reaction sequence 11]
1. Oxaloacetate + Acetyl-CoA => Citrate. Citrate + CoA <=> Acetyl-CoA + H2O + Oxaloacetate (R00351, EC 2.3.3.1, 2.3.3.5). Catalysed by citrate synthase: gltA (HU825_13505); 2-methylcitrate synthase: prpC (HU825_16345).
2. Citrate => Isocitrate. Citrate <=> cis-Aconitate + H2O (R01325, EC 4.2.1.3). Catalysed by aconitate hydratase: acnA (HU825_15075); aconitate hydratase 2 / 2-methylisocitrate dehydratase: acnB (HU825_16290). Then: Isocitrate <=> cis-Aconitate + H2O (R01900, EC 4.2.1.3). Catalysed by aconitate hydratase: acnA; aconitate hydratase 2 / 2-methylisocitrate dehydratase: acnB. Alternatively: Citrate <=> Isocitrate (R01324, EC 4.2.1.3). Catalysed by aconitate hydratase: acnA; aconitate hydratase 2 / 2-methylisocitrate dehydratase: acnB.
3. Isocitrate => 2-Oxoglutarate. Isocitrate + NADP+ <=> Oxalosuccinate + NADPH + H+ (R01899, EC 1.1.1.42). Catalysed by isocitrate dehydrogenase: HU825_12805, icd (HU825_12810). Then: Oxalosuccinate <=> 2-Oxoglutarate + CO2 (R00268, EC 1.1.1.42). Catalysed by isocitrate dehydrogenase: HU825_12805, icd. Alternatively: Isocitrate + NADP+ <=> 2-Oxoglutarate + CO2 + NADPH + H+ (R00267, EC 1.1.1.42). Catalysed by isocitrate dehydrogenase: HU825_12805, icd.

[Reaction sequence 12]
1. L-Glutamate => L-Glutamyl 5-phosphate. ATP + L-Glutamate <=> ADP + L-Glutamyl 5-phosphate (R00239, EC 2.7.2.11). Catalysed by glutamate 5-kinase: HU825_08545.
2. L-Glutamyl 5-phosphate => L-Glutamate 5-semialdehyde. L-Glutamate 5-semialdehyde + Orthophosphate + NADP+ <=> L-Glutamyl 5-phosphate + NADPH + H+ (R03313, EC 1.2.1.41). Catalysed by glutamate-5-semialdehyde dehydrogenase: HU825_02770.
3. L-Glutamate 5-semialdehyde => (S)-1-Pyrroline-5-carboxylate. L-Glutamate 5-semialdehyde <=> (S)-1-Pyrroline-5-carboxylate + H2O (R03314). Non-enzymatic.
4. (S)-1-Pyrroline-5-carboxylate => L-Proline. L-Proline + NADP+ <=> (S)-1-Pyrroline-5-carboxylate + NADPH + H+ (R01251, EC 1.5.1.2). Catalysed by pyrroline-5-carboxylate reductase: HU825_06540.

[Reaction sequence 13]
1. Carbamoyl phosphate + L-Ornithine => L-Citrulline. Carbamoyl phosphate + L-Ornithine <=> Orthophosphate + L-Citrulline (R01398, EC 2.1.3.3). Catalysed by ornithine carbamoyltransferase: HU825_15785, argF (HU825_17345).
2. L-Citrulline + L-Aspartate => N-(L-Arginino)succinate. ATP + L-Citrulline + L-Aspartate <=> AMP + Diphosphate + N-(L-Arginino)succinate (R01954, EC 6.3.4.5). Catalysed by argininosuccinate synthase: HU825_10005.
3. N-(L-Arginino)succinate => L-Arginine + Fumarate. N-(L-Arginino)succinate <=> Fumarate + L-Arginine (R01086, EC 4.3.2.1). Catalysed by argininosuccinate lyase: argH (HU825_07185).

[Reaction sequence 14]
1. L-Serine => O-Acetyl-L-serine. L-Serine + Acetyl-CoA <=> O-Acetyl-L-serine + CoA (R00586, EC 2.3.1.30). Catalysed by serine O-acetyltransferase: cysE (HU825_11190).
2. O-Acetyl-L-serine + Hydrogen sulfide => L-Cysteine. O-Acetyl-L-serine + Hydrogen sulfide <=> L-Cysteine + Acetate (R00897, EC 2.5.1.47). Catalysed by cysteine synthase: cysK (HU825_11635).

[Reaction sequence 15 (genes listed for only part of it)]
1. L-Aspartate => 4-Phospho-L-aspartate. Reaction R00480 (HU825_00150, HU825_06080), as in step 1 of reaction sequence 1.
2. 4-Phospho-L-aspartate => L-Aspartate 4-semialdehyde. Reaction R02291 (asd), as in step 2 of reaction sequence 1.
3. L-Aspartate 4-semialdehyde => L-Homoserine. Reaction R01773 (HU825_09980), as in step 3 of reaction sequence 6. Alternatively: Reaction R01775 (HU825_09980), as in step 3 of reaction sequence 6.
4. L-Homoserine => O-Succinyl-L-homoserine. Succinyl-CoA + L-Homoserine <=> CoA + O-Succinyl-L-homoserine (R01777, EC 2.3.1.46). Catalysed by homoserine O-acetyltransferase/O-succinyltransferase: HU825_06525.
5. O-Succinyl-L-homoserine => L-Cystathionine. Reaction R03260. No gene is listed for this step.
6. From the product of step 3: L-Homoserine => O-Phospho-L-homoserine. Reaction R01771 (thrH, HU825_05400), as in step 4 of reaction sequence 6.
7. O-Phospho-L-homoserine => L-Cystathionine. Reaction R13363. No gene is listed for this step.
8. L-Cystathionine => L-Homocysteine. Reaction R01286. No gene is listed for this step.
9. L-Homocysteine => L-Methionine. 5-Methyltetrahydrofolate + L-Homocysteine <=> Tetrahydrofolate + L-Methionine (R00946, EC 2.1.1.13). Catalysed by 5-methyltetrahydrofolate--homocysteine methyltransferase: metH (HU825_15305). Alternatively: 5-Methyltetrahydropteroyltri-L-glutamate + L-Homocysteine <=> Tetrahydropteroyltri-L-glutamate + L-Methionine (R04405, EC 2.1.1.14). Catalysed by 5-methyltetrahydropteroyltriglutamate--homocysteine methyltransferase: metE (HU825_11025).

[Reaction sequence 16 (genes listed for only part of it)]
1. Pyruvate => (S)-2-Acetolactate. (S)-2-Acetolactate + CO2 <=> 2 Pyruvate (R00226, EC 2.2.1.6). Catalysed by acetolactate synthase I/II/III large subunit: HU825_01360, HU825_17030; acetolactate synthase I/III small subunit: ilvN (HU825_01355).
2. (S)-2-Acetolactate => 3-Hydroxy-3-methyl-2-oxobutanoic acid. Reaction R05071. No gene is listed for this step.
3. 3-Hydroxy-3-methyl-2-oxobutanoic acid => (R)-2,3-Dihydroxy-3-methylbutanoate. Reaction R04440. No gene is listed for this step.
4. (R)-2,3-Dihydroxy-3-methylbutanoate => 3-Methyl-2-oxobutanoic acid. (R)-2,3-Dihydroxy-3-methylbutanoate <=> 3-Methyl-2-oxobutanoic acid + H2O (R04441, EC 4.2.1.9). Catalysed by dihydroxy-acid dehydratase: ilvD (HU825_06315).
5. 3-Methyl-2-oxobutanoic acid <=> L-Valine. L-Valine + 2-Oxoglutarate <=> 3-Methyl-2-oxobutanoic acid + L-Glutamate (R01214, EC 2.6.1.42). Catalysed by branched-chain amino acid aminotransferase: HU825_03235.
6. New starting compound: 2-Oxobutanoate => (S)-2-Aceto-2-hydroxybutanoate. Pyruvate + 2-Oxobutanoate <=> (S)-2-Aceto-2-hydroxybutanoate + CO2 (R08648, EC 2.2.1.6). Catalysed by acetolactate synthase I/II/III large subunit: HU825_01360, HU825_17030; acetolactate synthase I/III small subunit: ilvN.
7. (S)-2-Aceto-2-hydroxybutanoate => (R)-3-Hydroxy-3-methyl-2-oxopentanoate. Reaction R05069. No gene is listed for this step.
8. (R)-3-Hydroxy-3-methyl-2-oxopentanoate => (R)-2,3-Dihydroxy-3-methylpentanoate. Reaction R05068. No gene is listed for this step.
9. (R)-2,3-Dihydroxy-3-methylpentanoate => (S)-3-Methyl-2-oxopentanoic acid. (R)-2,3-Dihydroxy-3-methylpentanoate <=> (S)-3-Methyl-2-oxopentanoic acid + H2O (R05070, EC 4.2.1.9). Catalysed by dihydroxy-acid dehydratase: ilvD.
10. (S)-3-Methyl-2-oxopentanoic acid <=> L-Isoleucine. L-Isoleucine + 2-Oxoglutarate <=> (S)-3-Methyl-2-oxopentanoic acid + L-Glutamate (R02199, EC 2.6.1.42). Catalysed by branched-chain amino acid aminotransferase: HU825_03235.

[Reaction sequence 17 (genes listed for only part of it)]
1. L-Glutamate => N-Acetyl-L-glutamate. Acetyl-CoA + L-Glutamate <=> CoA + N-Acetyl-L-glutamate (R00259, EC 2.3.1.1). Catalysed by glutamate N-acetyltransferase / amino-acid N-acetyltransferase: argJ (HU825_01020); amino-acid N-acetyltransferase: argA (HU825_03790).
2. N-Acetyl-L-glutamate => N-Acetyl-L-glutamate 5-phosphate. ATP + N-Acetyl-L-glutamate <=> ADP + N-Acetyl-L-glutamate 5-phosphate (R02649, EC 2.7.2.8). Catalysed by acetylglutamate kinase: argB (HU825_06975).
3. N-Acetyl-L-glutamate 5-phosphate => N-Acetyl-L-glutamate 5-semialdehyde. N-Acetyl-L-glutamate 5-semialdehyde + Orthophosphate + NADP+ <=> N-Acetyl-L-glutamate 5-phosphate + NADPH + H+ (R03443, EC 1.2.1.38). Catalysed by N-acetyl-gamma-glutamyl-phosphate reductase: HU825_07665.
4. N-Acetyl-L-glutamate 5-semialdehyde => N-Acetylornithine. Reaction R02283. No gene is listed for this step.
5. N-Acetylornithine + Carbamoyl phosphate => N-Acetyl-L-citrulline. Reaction R07245. No gene is listed for this step.
6. N-Acetyl-L-citrulline => L-Citrulline. N-Acetyl-L-citrulline + H2O <=> Acetate + L-Citrulline (R09107, EC 3.5.1.16). Catalysed by acetylornithine deacetylase: argE (HU825_03795).
7. L-Citrulline + L-Aspartate => N-(L-Arginino)succinate. Reaction R01954 (HU825_10005), as in step 2 of reaction sequence 13.
8. N-(L-Arginino)succinate => L-Arginine + Fumarate. Reaction R01086 (argH), as in step 3 of reaction sequence 13.

[Reaction sequence 18 (genes listed for only part of it)]
1. L-Glutamate => N-Acetyl-L-glutamate. Reaction R00259 (argJ, argA), as in step 1 of reaction sequence 17.
2. N-Acetyl-L-glutamate => N-Acetyl-L-glutamate 5-phosphate. Reaction R02649 (argB), as in step 2 of reaction sequence 17.
3. N-Acetyl-L-glutamate 5-phosphate => N-Acetyl-L-glutamate 5-semialdehyde. Reaction R03443 (HU825_07665), as in step 3 of reaction sequence 17.
4. N-Acetyl-L-glutamate 5-semialdehyde => N-Acetylornithine. Reaction R02283. No gene is listed for this step.
5. N-Acetylornithine => L-Ornithine. N-Acetylornithine + H2O <=> Acetate + L-Ornithine (R00669, EC 3.5.1.16). Catalysed by acetylornithine deacetylase: argE. Alternatively: N-Acetylornithine + L-Glutamate <=> L-Ornithine + N-Acetyl-L-glutamate (R02282, EC 2.3.1.35). Catalysed by glutamate N-acetyltransferase / amino-acid N-acetyltransferase: argJ.

[Reaction sequence 19]
1. Chorismate => Prephenate. Reaction R01715 (pheA), as in step 1 of reaction sequence 9.
2. Prephenate => 3-(4-Hydroxyphenyl)pyruvate. Prephenate + NAD+ <=> 3-(4-Hydroxyphenyl)pyruvate + CO2 + NADH + H+ (R01728, EC 1.3.1.12). Catalysed by cyclohexadieny/prephenate dehydrogenase / 3-phosphoshikimate 1-carboxyvinyltransferase: HU825_13920.
3. 3-(4-Hydroxyphenyl)pyruvate => L-Tyrosine. L-Tyrosine + 2-Oxoglutarate <=> 3-(4-Hydroxyphenyl)pyruvate + L-Glutamate (R00734, EC 2.6.1.1, 2.6.1.57, 2.6.1.9). Catalysed by aspartate aminotransferase: HU825_08845; histidinol-phosphate aminotransferase: HU825_09250, HU825_13915; aromatic-amino-acid transaminase: HU825_00355.

[Reaction sequence 20 (genes listed for only part of it)]
1. Pyruvate => (R)-2-Methylmalate. Reaction R07399. No gene is listed for this step.
2. (R)-2-Methylmalate => 2-Methylmaleate. (R)-2-Methylmalate <=> 2-Methylmaleate + H2O (R03896, EC 4.2.1.35). Catalysed by 3-isopropylmalate/(R)-2-methylmalate dehydratase large subunit: leuC (HU825_13320); 3-isopropylmalate/(R)-2-methylmalate dehydratase small subunit: leuD (HU825_13325).
3. 2-Methylmaleate => D-erythro-3-Methylmalate. 2-Methylmaleate + H2O <=> D-erythro-3-Methylmalate (R03898, EC 4.2.1.35). Catalysed by 3-isopropylmalate/(R)-2-methylmalate dehydratase large subunit: leuC; 3-isopropylmalate/(R)-2-methylmalate dehydratase small subunit: leuD.
4. D-erythro-3-Methylmalate => 2-Oxobutanoate. 2-Oxobutanoate + CO2 + NADH + H+ <=> D-erythro-3-Methylmalate + NAD+ (R00994, EC 1.1.1.85). Catalysed by 3-isopropylmalate dehydrogenase: leuB (HU825_13330).

[Reaction sequence 21 (genes listed for only part of it)]
1. D-Ribulose 5-phosphate + Formaldehyde <=> D-arabino-Hex-3-ulose 6-phosphate. Reaction R05338. No gene is listed for this step.
2. D-arabino-Hex-3-ulose 6-phosphate <=> D-Fructose 6-phosphate. Reaction R05339. No gene is listed for this step.
3. D-Fructose 6-phosphate <=> D-Fructose 1,6-bisphosphate. ATP + D-Fructose 6-phosphate <=> ADP + D-Fructose 1,6-bisphosphate (R00756, EC 2.7.1.11). Catalysed by 6-phosphofructokinase 2: HU825_16115.
4. D-Fructose 1,6-bisphosphate <=> D-Glyceraldehyde 3-phosphate. D-Fructose 1,6-bisphosphate <=> Glycerone phosphate + D-Glyceraldehyde 3-phosphate (R01068, EC 4.1.2.13). Catalysed by fructose-bisphosphate aldolase, class II: fba (HU825_06775).

[Further reactions]
  L-Threonine => 2-Oxobutanoate. L-Threonine <=> 2-Oxobutanoate + Ammonia (R00996, EC 4.3.1.19). Catalysed by threonine dehydratase: ilvA (HU825_06890).
  L-Methionine => S-Adenosyl-L-methionine. Orthophosphate + Diphosphate + S-Adenosyl-L-methionine <=> ATP + L-Methionine + H2O (R00177, EC 2.5.1.6). Catalysed by S-adenosylmethionine synthetase: HU825_06725.
  L-Arogenate => L-Phenylalanine. L-Arogenate <=> L-Phenylalanine + H2O + CO2 (R00691, EC 4.2.1.51). Catalysed by chorismate mutase / prephenate dehydratase: pheA.
  D-Ribose 5-phosphate => 5-Phospho-alpha-D-ribose 1-diphosphate. ATP + D-Ribose 5-phosphate <=> AMP + 5-Phospho-alpha-D-ribose 1-diphosphate (R01049, EC 2.7.6.1). Catalysed by ribose-phosphate pyrophosphokinase: HU825_01140, HU825_01975.
  L-Aspartate 4-semialdehyde => L-2,4-Diaminobutanoate. L-Glutamate + L-Aspartate 4-semialdehyde <=> 2-Oxoglutarate + L-2,4-Diaminobutanoate (R06977, EC 2.6.1.76). Catalysed by diaminobutyrate-2-oxoglutarate transaminase: ectB (HU825_06095).
  Pyruvate => Oxaloacetate. ATP + Pyruvate + HCO3- <=> ADP + Orthophosphate + Oxaloacetate (R00344, EC 6.4.1.1). Catalysed by pyruvate carboxylase subunit A: HU825_06125; pyruvate carboxylase subunit B: oadA (HU825_06130).
  3-Methyl-2-oxobutanoic acid => alpha-Isopropylmalate. alpha-Isopropylmalate + CoA <=> Acetyl-CoA + 3-Methyl-2-oxobutanoic acid + H2O (R01213, EC 2.3.3.13). Catalysed by 2-isopropylmalate synthase: HU825_01275, leuA (HU825_11310).
  alpha-Isopropylmalate => (2R,3S)-3-Isopropylmalate. (2R,3S)-3-Isopropylmalate <=> alpha-Isopropylmalate (R10170, EC 4.2.1.33). Catalysed by 3-isopropylmalate/(R)-2-methylmalate dehydratase large subunit: leuC; 3-isopropylmalate/(R)-2-methylmalate dehydratase small subunit: leuD.
  (2R,3S)-3-Isopropylmalate => 4-Methyl-2-oxopentanoate. (2R,3S)-3-Isopropylmalate + NAD+ <=> 4-Methyl-2-oxopentanoate + CO2 + NADH + H+ (R10052, EC 1.1.1.85). Catalysed by 3-isopropylmalate dehydrogenase: leuB.
  L-Aspartate <=> Oxaloacetate. L-Aspartate + 2-Oxoglutarate <=> Oxaloacetate + L-Glutamate (R00355, EC 2.6.1.1). Catalysed by aspartate aminotransferase: HU825_08845.
  L-Aspartate => L-Asparagine. ATP + L-Aspartate + L-Glutamine + H2O <=> AMP + Diphosphate + L-Asparagine + L-Glutamate (R00578, EC 6.3.5.4). Catalysed by asparagine synthase (glutamine-hydrolysing): HU825_18370.
  L-Glutamate => L-Glutamine. ATP + L-Glutamate + Ammonia <=> ADP + Orthophosphate + L-Glutamine (R00253, EC 6.3.1.2). Catalysed by glutamine synthetase: glnA (HU825_03520), HU825_04425, HU825_04435.
  L-Glutamine => L-Glutamate. 2 L-Glutamate + NADP+ <=> L-Glutamine + 2-Oxoglutarate + NADPH + H+ (R00114, EC 1.4.1.13). Catalysed by glutamate synthase (NADPH) large chain: gltB (HU825_07385); glutamate synthase (NADPH) small chain: HU825_07390.
  L-Threonine <=> Glycine. L-Threonine <=> Glycine + Acetaldehyde (R00751, EC 4.1.2.48). Catalysed by threonine aldolase: HU825_15790.
  Glycine <=> L-Serine. 5,10-Methylenetetrahydrofolate + Glycine + H2O <=> Tetrahydrofolate + L-Serine (R00945, EC 2.1.2.1). Catalysed by glycine hydroxymethyltransferase: HU825_08410, HU825_13105.
  L-Serine => Pyruvate. L-Serine <=> Pyruvate + Ammonia (R00220, EC 4.3.1.17, 4.3.1.19). Catalysed by L-serine dehydratase: HU825_13100; threonine dehydratase: ilvA.
  2-Oxoglutarate <=> L-Glutamate. L-Alanine + 2-Oxoglutarate <=> Pyruvate + L-Glutamate (R00258, EC 2.6.1.2). Catalysed by alanine-synthesizing transaminase: HU825_17665.
  (S)-1-Pyrroline-5-carboxylate => L-Proline. L-Proline + NAD+ <=> (S)-1-Pyrroline-5-carboxylate + NADH + H+ (R01248, EC 1.5.1.2). Catalysed by pyrroline-5-carboxylate reductase: HU825_06540.
  O-Phospho-L-serine => L-Cysteine. O-Phospho-L-serine + Hydrogen sulfide <=> L-Cysteine + Orthophosphate (R07274, EC 2.5.1.47). Catalysed by cysteine synthase: cysK.
  L-Phenylalanine => L-Tyrosine. Tetrahydrobiopterin + L-Phenylalanine + Oxygen <=> Dihydrobiopterin + L-Tyrosine + H2O (R01795, EC 1.14.16.1). Catalysed by phenylalanine-4-hydroxylase: HU825_08855.
  O-Acetyl-L-serine => S-Sulfo-L-cysteine. O-Acetyl-L-serine + Thiosulfate <=> S-Sulfo-L-cysteine + Acetate (R03132, EC 2.5.1.144). Catalysed by S-sulfo-L-cysteine synthase (O-acetyl-L-serine-dependent): cysM (HU825_18330).
  L-Histidinol => L-Histidine. L-Histidinol + 2 NAD+ + H2O <=> L-Histidine + 2 NADH + 2 H+ (R01158, EC 1.1.1.23). Catalysed by histidinol dehydrogenase: hisD.
  L-Leucine <=> 4-Methyl-2-oxopentanoate. L-Leucine + 2-Oxoglutarate <=> 4-Methyl-2-oxopentanoate + L-Glutamate (R01090, EC 2.6.1.42). Catalysed by branched-chain amino acid aminotransferase: HU825_03235.

This pathway is Biosynthesis of amino acids - Pseudomonas phenolilytica.
KEGG pathway pphn01230
Class: Pathway map

[Modules complete in this genome]
  Serine biosynthesis, glycerate-3P => serine (M00020)
  Cysteine biosynthesis, serine => cysteine (M00021)
  Shikimate pathway, phosphoenolpyruvate + erythrose-4P => chorismate (M00022)
  Tryptophan biosynthesis, chorismate => tryptophan (M00023)
  Phenylalanine biosynthesis, chorismate => phenylpyruvate => phenylalanine (M00024)
  Histidine biosynthesis, PRPP => histidine (M00026)
  Ectoine biosynthesis, aspartate => ectoine (M00033)
  Tyrosine biosynthesis, chorismate => arogenate => tyrosine (M00040)
  Citrate cycle, first carbon oxidation, oxaloacetate => 2-oxoglutarate (M00010)
  Glycolysis, core module involving three-carbon compounds (M00002)
  PRPP biosynthesis, ribose-5P => PRPP (M00005)
  Pentose phosphate pathway, non-oxidative phase, fructose-6P => ribose-5P (M00007)
  Proline biosynthesis, glutamate => proline (M00015)
  Lysine biosynthesis, succinyl-DAP pathway, aspartate => lysine (M00016)
  Threonine biosynthesis, aspartate => homoserine => threonine (M00018)
  Leucine biosynthesis, 2-oxoisovalerate => 2-oxoisocaproate (M00432)
  Arginine biosynthesis, ornithine => arginine (M00844)
